One subsystem of EMBL GEMs Streptococcus mitis B6, a genome-scale metabolic model of Streptococcus mitis B6: 5 reactions and 3 genes.
The model file names no subsystems; reactions are grouped by the subsystem or pathway that their identifiers have in BiGG, VMH, KEGG or MetaCyc, so a group may be only a fragment of its pathway.

- NAD+ + R Acetoin -> H+ + NADH + Diacetyl in the cytosol. Acetoin dehydrogenase (EC 1.1.1.303), encoded by YP_003445684.1.
- NADP+ + R Acetoin -> H+ + NADPH + Diacetyl in the cytosol. Acetoin dehydrogenase, encoded by YP_003445684.1.
- ATP + Butyrate (n-C4:0) -> ADP + Butanoyl phosphate in the cytosol. Butyrate kinase (EC 2.7.2.7), no gene assigned.
- Butanoyl-CoA + Phosphate <-> CoA + Butanoyl phosphate in the cytosol. Phosphate butyryltransferase (EC 2.3.1.19), encoded by YP_003446290.1.
- CO2 + H2O <-> H+ + Bicarbonate in the cytosol. HCO3 equilibration reaction (EC 4.2.1.1), encoded by YP_003445198.1 (can also be spontaneous).

Genes: YP_003445684.1, YP_003445198.1, YP_003446290.1

Subsystem: Butanoate metabolism